EMBL GEMs Prevotella dentasini JCM 15908: Pyruvate metabolism
Organism: Prevotella dentasini JCM 15908
3 reactions and 4 genes.
The model file names no subsystems; reactions are grouped by the subsystem or pathway that their identifiers have in BiGG, VMH, KEGG or MetaCyc, so a group may be only a fragment of its pathway.

- Acetate + ATP ⇌ Acetyl phosphate + ADP in the cytosol. Acetate kinase (EC 2.7.2.15), encoded by WP_025001811.1.
- Acetyl-CoA + Phosphate ⇌ Acetyl phosphate + Coenzyme A in the cytosol. Phosphotransacetylase (EC 2.3.1.8), encoded by WP_025001812.1 or WP_025003115.1.
- H+ + Oxaloacetate → CO2 + Pyruvate in the cytosol. Oxaloacetate decarboxylase (EC 4.1.1.3), encoded by WP_025002364.1.